A_bin.23 (SizheQiu/OralMicroIX): Amino acids and related molecules
Organism: an organism or community that the file does not name
4 reactions and 2 genes.
The model file names no subsystems; reactions are grouped by the subsystem or pathway that their identifiers have in BiGG, VMH, KEGG or MetaCyc, so a group may be only a fragment of its pathway.

- ATP + 2 Glycine => ADP + Glycylglycine + H+ + Phosphate in the cytosol. L amino acid ligase  L glycine L glycine, no gene assigned.
- Carbamoyl phosphate + L Ornithine <=> L-Citrulline + H+ + Phosphate in the cytosol. Ornithine carbamoyltransferase (EC 2.1.3.3), encoded by k141_1001267_length_4117_cov_9_9155_3.
- L Methionine S oxide + Reduced thioredoxin => H2O + L-Methionine + Oxidized thioredoxin in the cytosol. L methionine S oxide reductase  trdrd (EC 1.8.4.13, 1.8.4.14), encoded by k141_249514_length_4673_cov_6_7160_2.
- Hydrogen peroxide + L-Methionine => H2O + L Methionine S oxide in the cytosol. L methionine S oxide reductase  H2O2, no gene assigned.

Genes: k141_249514_length_4673_cov_6_7160_2, k141_1001267_length_4117_cov_9_9155_3